Biosynthesis of amino acids - Hymenobacter qilianensis
KEGG pathway hqi01230
Organism: Hymenobacter qilianensis (Prokaryotes > Bacteria > Bacteroidota > Hymenobacter)
Genes are placed on KEGG's reference pathway by orthology. The organism may not use every step.
Class: Pathway map

Glycolysis, core module involving three-carbon compounds (module M00002, complete in this genome)
(1) Glycerone phosphate <=> D-Glyceraldehyde 3-phosphate. D-Glyceraldehyde 3-phosphate <=> Glycerone phosphate (R01015, EC 5.3.1.1). Catalysed by triosephosphate isomerase (TIM): H9L05_04655.
(2) D-Glyceraldehyde 3-phosphate <=> 3-Phospho-D-glyceroyl phosphate. D-Glyceraldehyde 3-phosphate + Orthophosphate + NAD+ <=> 3-Phospho-D-glyceroyl phosphate + NADH + H+ (R01061, EC 1.2.1.12). Catalysed by glyceraldehyde 3-phosphate dehydrogenase (phosphorylating): gap (H9L05_15245).
(3) 3-Phospho-D-glyceroyl phosphate <=> 3-Phospho-D-glycerate. ATP + 3-Phospho-D-glycerate <=> ADP + 3-Phospho-D-glyceroyl phosphate (R01512, EC 2.7.2.3). Catalysed by phosphoglycerate kinase: H9L05_00845.
(4) 3-Phospho-D-glycerate <=> 2-Phospho-D-glycerate. 2-Phospho-D-glycerate <=> 3-Phospho-D-glycerate (R01518, EC 5.4.2.12). Catalysed by 2,3-bisphosphoglycerate-independent phosphoglycerate mutase: H9L05_06465.
(5) 2-Phospho-D-glycerate <=> Phosphoenolpyruvate. 2-Phospho-D-glycerate <=> Phosphoenolpyruvate + H2O (R00658, EC 4.2.1.11). Catalysed by enolase 1/2/3: eno (H9L05_10430).
(6) Phosphoenolpyruvate => Pyruvate. ATP + Pyruvate <=> ADP + Phosphoenolpyruvate (R00200, EC 2.7.1.40). Catalysed by pyruvate kinase: pyk (H9L05_02700), H9L05_16295.

Cysteine biosynthesis, homocysteine + serine => cysteine (module M00338, complete in this genome)
(1) L-Serine + L-Homocysteine => L-Cystathionine. L-Serine + L-Homocysteine <=> L-Cystathionine + H2O (R01290, EC 4.2.1.22). Catalysed by cystathionine beta-synthase: H9L05_03180.
(2) L-Cystathionine => L-Cysteine. L-Cystathionine + H2O <=> L-Cysteine + Ammonia + 2-Oxobutanoate (R01001, EC 4.4.1.1). Catalysed by cystathionine gamma-lyase: H9L05_11260.

Valine/isoleucine biosynthesis, pyruvate => valine / 2-oxobutanoate => isoleucine (module M00019, partly present)
(1) Pyruvate => (S)-2-Acetolactate. (S)-2-Acetolactate + CO2 <=> 2 Pyruvate (R00226, EC 2.2.1.6). Catalysed by acetolactate synthase I/II/III large subunit: ilvB (H9L05_15165); acetolactate synthase I/III small subunit: ilvN (H9L05_15170).
(2) (S)-2-Acetolactate <=> 3-Hydroxy-3-methyl-2-oxobutanoic acid (R05071, EC 1.1.1.86). Catalysed by ketol-acid reductoisomerase: ilvC (H9L05_15175).
(3) 3-Hydroxy-3-methyl-2-oxobutanoic acid => (R)-2,3-Dihydroxy-3-methylbutanoate. (R)-2,3-Dihydroxy-3-methylbutanoate + NADP+ <=> 3-Hydroxy-3-methyl-2-oxobutanoic acid + NADPH + H+ (R04440, EC 1.1.1.86). Catalysed by ketol-acid reductoisomerase: ilvC.
- Alternative to steps 2-3: (S)-2-Acetolactate => (R)-2,3-Dihydroxy-3-methylbutanoate. (R)-2,3-Dihydroxy-3-methylbutanoate + NADP+ <=> (S)-2-Acetolactate + NADPH + H+ (R04439, EC 1.1.1.86). Catalysed by ketol-acid reductoisomerase: ilvC.
(4) (R)-2,3-Dihydroxy-3-methylbutanoate => 3-Methyl-2-oxobutanoic acid. Reaction R04441. No gene is listed for this step.
(5) 3-Methyl-2-oxobutanoic acid <=> L-Valine. L-Valine + 2-Oxoglutarate <=> 3-Methyl-2-oxobutanoic acid + L-Glutamate (R01214, EC 2.6.1.42). Catalysed by branched-chain amino acid aminotransferase: H9L05_15090.
(6) New starting compound: 2-Oxobutanoate => (S)-2-Aceto-2-hydroxybutanoate. Pyruvate + 2-Oxobutanoate <=> (S)-2-Aceto-2-hydroxybutanoate + CO2 (R08648, EC 2.2.1.6). Catalysed by acetolactate synthase I/II/III large subunit: ilvB; acetolactate synthase I/III small subunit: ilvN.
(7) (S)-2-Aceto-2-hydroxybutanoate <=> (R)-3-Hydroxy-3-methyl-2-oxopentanoate (R05069, EC 1.1.1.86). Catalysed by ketol-acid reductoisomerase: ilvC.
(8) (R)-3-Hydroxy-3-methyl-2-oxopentanoate => (R)-2,3-Dihydroxy-3-methylpentanoate. (R)-2,3-Dihydroxy-3-methylpentanoate + NADP+ <=> (R)-3-Hydroxy-3-methyl-2-oxopentanoate + NADPH + H+ (R05068, EC 1.1.1.86). Catalysed by ketol-acid reductoisomerase: ilvC.
(9) (R)-2,3-Dihydroxy-3-methylpentanoate => (S)-3-Methyl-2-oxopentanoic acid. Reaction R05070. No gene is listed for this step.
(10) (S)-3-Methyl-2-oxopentanoic acid <=> L-Isoleucine. L-Isoleucine + 2-Oxoglutarate <=> (S)-3-Methyl-2-oxopentanoic acid + L-Glutamate (R02199, EC 2.6.1.42). Catalysed by branched-chain amino acid aminotransferase: H9L05_15090.

Lysine biosynthesis, succinyl-DAP pathway, aspartate => lysine (module M00016, partly present)
(1) L-Aspartate => 4-Phospho-L-aspartate. ATP + L-Aspartate <=> ADP + 4-Phospho-L-aspartate (R00480, EC 2.7.2.4). Catalysed by aspartate kinase: H9L05_00475.
(2) 4-Phospho-L-aspartate => L-Aspartate 4-semialdehyde. L-Aspartate 4-semialdehyde + Orthophosphate + NADP+ <=> 4-Phospho-L-aspartate + NADPH + H+ (R02291, EC 1.2.1.11). Catalysed by aspartate-semialdehyde dehydrogenase: H9L05_09800.
(3) L-Aspartate 4-semialdehyde => (2S,4S)-4-Hydroxy-2,3,4,5-tetrahydrodipicolinate. L-Aspartate 4-semialdehyde + Pyruvate <=> (2S,4S)-4-Hydroxy-2,3,4,5-tetrahydrodipicolinate + H2O (R10147, EC 4.3.3.7). Catalysed by 4-hydroxy-tetrahydrodipicolinate synthase: H9L05_18375.
(4) (2S,4S)-4-Hydroxy-2,3,4,5-tetrahydrodipicolinate => 2,3,4,5-Tetrahydrodipicolinate. 2,3,4,5-Tetrahydrodipicolinate + NAD+ + H2O <=> (2S,4S)-4-Hydroxy-2,3,4,5-tetrahydrodipicolinate + NADH + H+ (R04198, EC 1.17.1.8). Catalysed by 4-hydroxy-tetrahydrodipicolinate reductase: dapB (H9L05_12460). Alternatively: 2,3,4,5-Tetrahydrodipicolinate + NADP+ + H2O <=> (2S,4S)-4-Hydroxy-2,3,4,5-tetrahydrodipicolinate + NADPH + H+ (R04199, EC 1.17.1.8). Catalysed by 4-hydroxy-tetrahydrodipicolinate reductase: dapB.
(5) 2,3,4,5-Tetrahydrodipicolinate => N-Succinyl-2-L-amino-6-oxoheptanedioate. Succinyl-CoA + 2,3,4,5-Tetrahydrodipicolinate + H2O <=> CoA + N-Succinyl-2-L-amino-6-oxoheptanedioate (R04365, EC 2.3.1.117). Catalysed by 2,3,4,5-tetrahydropyridine-2,6-dicarboxylate N-succinyltransferase: H9L05_18075.
(6) N-Succinyl-2-L-amino-6-oxoheptanedioate => N-Succinyl-LL-2,6-diaminoheptanedioate. Reaction R04475. No gene is listed for this step.
(7) N-Succinyl-LL-2,6-diaminoheptanedioate => LL-2,6-Diaminoheptanedioate. Reaction R02734. No gene is listed for this step.
(8) LL-2,6-Diaminoheptanedioate <=> meso-2,6-Diaminoheptanedioate (R02735, EC 5.1.1.7). Catalysed by diaminopimelate epimerase: H9L05_10475.
(9) meso-2,6-Diaminoheptanedioate => L-Lysine. Reaction R00451. No gene is listed for this step.

Tryptophan biosynthesis, chorismate => tryptophan (module M00023, partly present)
(1) Chorismate => Anthranilate. Chorismate + Ammonia <=> Anthranilate + Pyruvate + H2O (R00985, EC 4.1.3.27). Catalysed by anthranilate synthase component I: H9L05_20195; anthranilate synthase component II: H9L05_05035, H9L05_20190. Alternatively: Chorismate + L-Glutamine <=> Anthranilate + Pyruvate + L-Glutamate (R00986, EC 4.1.3.27). Catalysed by anthranilate synthase component I: H9L05_20195; anthranilate synthase component II: H9L05_05035, H9L05_20190.
(2) Anthranilate => N-(5-Phospho-D-ribosyl)anthranilate. N-(5-Phospho-D-ribosyl)anthranilate + Diphosphate <=> Anthranilate + 5-Phospho-alpha-D-ribose 1-diphosphate (R01073, EC 2.4.2.18). Catalysed by anthranilate phosphoribosyltransferase: trpD (H9L05_20185).
(3) N-(5-Phospho-D-ribosyl)anthranilate <=> 1-(2-Carboxyphenylamino)-1-deoxy-D-ribulose 5-phosphate (R03509, EC 5.3.1.24). Catalysed by phosphoribosylanthranilate isomerase: H9L05_17580, H9L05_20175.
(4) 1-(2-Carboxyphenylamino)-1-deoxy-D-ribulose 5-phosphate => Indoleglycerol phosphate. 1-(2-Carboxyphenylamino)-1-deoxy-D-ribulose 5-phosphate <=> Indoleglycerol phosphate + CO2 + H2O (R03508, EC 4.1.1.48). Catalysed by indole-3-glycerol phosphate synthase: trpC (H9L05_20180).
(5) Indoleglycerol phosphate => L-Tryptophan. L-Serine + Indoleglycerol phosphate <=> L-Tryptophan + D-Glyceraldehyde 3-phosphate + H2O (R02722, EC 4.2.1.20). Catalysed by tryptophan synthase beta chain: trpB (H9L05_20170).

Histidine biosynthesis, PRPP => histidine (module M00026, partly present)
(1) 5-Phospho-alpha-D-ribose 1-diphosphate => 1-(5-Phospho-D-ribosyl)-ATP. Reaction R01071. No gene is listed for this step.
(2) 1-(5-Phospho-D-ribosyl)-ATP => Phosphoribosyl-AMP. 1-(5-Phospho-D-ribosyl)-ATP + H2O <=> Phosphoribosyl-AMP + Diphosphate (R04035, EC 3.6.1.31). Catalysed by phosphoribosyl-AMP cyclohydrolase / phosphoribosyl-ATP pyrophosphohydrolase: H9L05_17465.
(3) Phosphoribosyl-AMP => 5-(5-Phospho-D-ribosylaminoformimino)-1-(5-phosphoribosyl)-imidazole-4-carboxamide. Phosphoribosyl-AMP + H2O <=> 5-(5-Phospho-D-ribosylaminoformimino)-1-(5-phosphoribosyl)-imidazole-4-carboxamide (R04037, EC 3.5.4.19). Catalysed by phosphoribosyl-AMP cyclohydrolase / phosphoribosyl-ATP pyrophosphohydrolase: H9L05_17465.
(4) 5-(5-Phospho-D-ribosylaminoformimino)-1-(5-phosphoribosyl)-imidazole-4-carboxamide <=> N-(5'-Phospho-D-1'-ribulosylformimino)-5-amino-1-(5''-phospho-D-ribosyl)-4-imidazolecarboxamide (R04640, EC 5.3.1.16). Catalysed by phosphoribosylformimino-5-aminoimidazole carboxamide ribotide isomerase: hisA (H9L05_17480).
(5) N-(5'-Phospho-D-1'-ribulosylformimino)-5-amino-1-(5''-phospho-D-ribosyl)-4-imidazolecarboxamide => D-erythro-1-(Imidazol-4-yl)glycerol 3-phosphate. N-(5'-Phospho-D-1'-ribulosylformimino)-5-amino-1-(5''-phospho-D-ribosyl)-4-imidazolecarboxamide + L-Glutamine <=> D-erythro-1-(Imidazol-4-yl)glycerol 3-phosphate + 1-(5'-Phosphoribosyl)-5-amino-4-imidazolecarboxamide + L-Glutamate (R04558, EC 4.3.2.10). Catalysed by imidazole glycerol-phosphate synthase subunit HisF: hisF (H9L05_17475); imidazole glycerol-phosphate synthase subunit HisH: hisH (H9L05_17485).
(6) D-erythro-1-(Imidazol-4-yl)glycerol 3-phosphate => 3-(Imidazol-4-yl)-2-oxopropyl phosphate. Reaction R03457. No gene is listed for this step.
(7) 3-(Imidazol-4-yl)-2-oxopropyl phosphate => L-Histidinol phosphate. L-Histidinol phosphate + 2-Oxoglutarate <=> 3-(Imidazol-4-yl)-2-oxopropyl phosphate + L-Glutamate (R03243, EC 2.6.1.9). Catalysed by histidinol-phosphate aminotransferase: hisC (H9L05_17495).
(8) L-Histidinol phosphate => L-Histidinol. Reaction R03013. No gene is listed for this step.
(9) L-Histidinol => L-Histidinal. L-Histidinol + NAD+ <=> L-Histidinal + NADH + H+ (R03012, EC 1.1.1.23). Catalysed by histidinol dehydrogenase: hisD (H9L05_17500).
(10) L-Histidinal => L-Histidine. L-Histidinal + H2O + NAD+ <=> L-Histidine + NADH + H+ (R01163, EC 1.1.1.23). Catalysed by histidinol dehydrogenase: hisD.

Methionine biosynthesis, aspartate => homoserine => methionine (module M00017, partly present)
(1) L-Aspartate => 4-Phospho-L-aspartate. Reaction R00480 (H9L05_00475), as in step 1 of module M00016.
(2) 4-Phospho-L-aspartate => L-Aspartate 4-semialdehyde. Reaction R02291 (H9L05_09800), as in step 2 of module M00016.
(3) L-Aspartate 4-semialdehyde => L-Homoserine. Reaction R01773 or R01775. No gene is listed for this step.
(4) L-Homoserine => O-Succinyl-L-homoserine. Succinyl-CoA + L-Homoserine <=> CoA + O-Succinyl-L-homoserine (R01777, EC 2.3.1.46). Catalysed by homoserine O-acetyltransferase/O-succinyltransferase: H9L05_00045.
(5) O-Succinyl-L-homoserine => L-Cystathionine. Reaction R03260. No gene is listed for this step.
(6) From the product of step 3: L-Homoserine => O-Phospho-L-homoserine. ATP + L-Homoserine <=> ADP + O-Phospho-L-homoserine (R01771, EC 2.7.1.39). Catalysed by homoserine kinase: H9L05_06500.
(7) O-Phospho-L-homoserine => L-Cystathionine. Reaction R13363. No gene is listed for this step.
(8) L-Cystathionine => L-Homocysteine. Reaction R01286. No gene is listed for this step.
(9) L-Homocysteine => L-Methionine. 5-Methyltetrahydrofolate + L-Homocysteine <=> Tetrahydrofolate + L-Methionine (R00946, EC 2.1.1.13). Catalysed by 5-methyltetrahydrofolate--homocysteine methyltransferase: H9L05_05760, metH (H9L05_05765).

Pentose phosphate pathway, non-oxidative phase, fructose-6P => ribose-5P (module M00007, partly present)
(1) D-Fructose 6-phosphate + D-Glyceraldehyde 3-phosphate <=> D-Erythrose 4-phosphate + D-Xylulose 5-phosphate (R01067, EC 2.2.1.1). Catalysed by transketolase: H9L05_14650, H9L05_14660.
(2) D-Erythrose 4-phosphate + D-Fructose 6-phosphate <=> Sedoheptulose 7-phosphate + D-Glyceraldehyde 3-phosphate. Sedoheptulose 7-phosphate + D-Glyceraldehyde 3-phosphate <=> D-Erythrose 4-phosphate + D-Fructose 6-phosphate (R08575, EC 2.2.1.2). Catalysed by transaldolase: fsa (H9L05_19940); transaldolase / glucose-6-phosphate isomerase: H9L05_20470.
(3) Sedoheptulose 7-phosphate + D-Glyceraldehyde 3-phosphate <=> D-Ribose 5-phosphate + D-Xylulose 5-phosphate (R01641, EC 2.2.1.1). Catalysed by transketolase: H9L05_14650, H9L05_14660.
(4) D-Xylulose 5-phosphate <=> D-Ribulose 5-phosphate. Reaction R01529. No gene is listed for this step.
(5) D-Ribulose 5-phosphate <=> D-Ribose 5-phosphate. D-Ribose 5-phosphate <=> D-Ribulose 5-phosphate (R01056, EC 5.3.1.6). Catalysed by ribose 5-phosphate isomerase A: rpiA (H9L05_00660).

Phenylalanine biosynthesis, chorismate => phenylpyruvate => phenylalanine (module M00024, partly present)
(1) Chorismate <=> Prephenate (R01715, EC 5.4.99.5). Catalysed by chorismate mutase: H9L05_02020, H9L05_06895.
(2) Prephenate => Phenylpyruvate. Prephenate <=> Phenylpyruvate + H2O + CO2 (R01373, EC 4.2.1.51). Catalysed by prephenate dehydratase: H9L05_06910.
(3) Phenylpyruvate => L-Phenylalanine. L-Phenylalanine + 2-Oxoglutarate <=> Phenylpyruvate + L-Glutamate (R00694, EC 2.6.1.1, 2.6.1.9). Catalysed by aspartate aminotransferase: H9L05_01575, H9L05_03510, H9L05_13600; histidinol-phosphate aminotransferase: hisC.

Ornithine biosynthesis, glutamate => ornithine (module M00028, partly present)
(1) L-Glutamate => N-Acetyl-L-glutamate. Reaction R00259. No gene is listed for this step.
(2) N-Acetyl-L-glutamate => N-Acetyl-L-glutamate 5-phosphate. ATP + N-Acetyl-L-glutamate <=> ADP + N-Acetyl-L-glutamate 5-phosphate (R02649, EC 2.7.2.8). Catalysed by acetylglutamate kinase: argB (H9L05_12045).
(3) N-Acetyl-L-glutamate 5-phosphate => N-Acetyl-L-glutamate 5-semialdehyde. N-Acetyl-L-glutamate 5-semialdehyde + Orthophosphate + NADP+ <=> N-Acetyl-L-glutamate 5-phosphate + NADPH + H+ (R03443, EC 1.2.1.38). Catalysed by N-acetyl-gamma-glutamyl-phosphate reductase: H9L05_12060.
(4) N-Acetyl-L-glutamate 5-semialdehyde => N-Acetylornithine. Reaction R02283. No gene is listed for this step.
(5) N-Acetylornithine => L-Ornithine. N-Acetylornithine + H2O <=> Acetate + L-Ornithine (R00669, EC 3.5.1.16). Catalysed by acetylornithine deacetylase: H9L05_12040.

Citrate cycle, first carbon oxidation, oxaloacetate => 2-oxoglutarate (module M00010, partly present)
(1) Oxaloacetate + Acetyl-CoA => Citrate. Citrate + CoA <=> Acetyl-CoA + H2O + Oxaloacetate (R00351, EC 2.3.3.1). Catalysed by citrate synthase: H9L05_18115.
(2) Citrate => Isocitrate. Reaction R01325 then R01900 or R01324. No gene is listed for this step.
(3) Isocitrate => 2-Oxoglutarate. Isocitrate + NADP+ <=> Oxalosuccinate + NADPH + H+ (R01899, EC 1.1.1.42). Catalysed by isocitrate dehydrogenase: icd (H9L05_03485), H9L05_15225. Then: Oxalosuccinate <=> 2-Oxoglutarate + CO2 (R00268, EC 1.1.1.42). Catalysed by isocitrate dehydrogenase: icd, H9L05_15225. Alternatively: Isocitrate + NADP+ <=> 2-Oxoglutarate + CO2 + NADPH + H+ (R00267, EC 1.1.1.42). Catalysed by isocitrate dehydrogenase: icd, H9L05_15225. Alternatively: Isocitrate + NAD+ <=> 2-Oxoglutarate + CO2 + NADH + H+ (R00709, EC 1.1.1.41). Catalysed by isocitrate dehydrogenase (NAD+): H9L05_07480.

Further reactions
- N-Acetyl-L-citrulline => L-Citrulline. N-Acetyl-L-citrulline + H2O <=> Acetate + L-Citrulline (R09107, EC 3.5.1.16). Catalysed by acetylornithine deacetylase: H9L05_12040.
- L-Citrulline + L-Aspartate => N-(L-Arginino)succinate. ATP + L-Citrulline + L-Aspartate <=> AMP + Diphosphate + N-(L-Arginino)succinate (R01954, EC 6.3.4.5). Catalysed by argininosuccinate synthase: argG (H9L05_12055).
- 3-Dehydroquinate => 3-Dehydroshikimate. 3-Dehydroquinate <=> 3-Dehydroshikimate + H2O (R03084, EC 4.2.1.10). Catalysed by 3-dehydroquinate dehydratase II: aroQ (H9L05_18855).
- Shikimate => Shikimate 3-phosphate. ATP + Shikimate <=> ADP + Shikimate 3-phosphate (R02412, EC 2.7.1.71). Catalysed by shikimate kinase: H9L05_08575.
- Shikimate 3-phosphate => 5-O-(1-Carboxyvinyl)-3-phosphoshikimate. Phosphoenolpyruvate + Shikimate 3-phosphate <=> Orthophosphate + 5-O-(1-Carboxyvinyl)-3-phosphoshikimate (R03460, EC 2.5.1.19). Catalysed by 3-phosphoshikimate 1-carboxyvinyltransferase: H9L05_02010.
- L-Threonine => 2-Oxobutanoate. L-Threonine <=> 2-Oxobutanoate + Ammonia (R00996, EC 4.3.1.19). Catalysed by threonine dehydratase: ilvA (H9L05_15180).
- L-Arginine => L-Ornithine + Urea. L-Arginine + H2O <=> L-Ornithine + Urea (R00551, EC 3.5.3.1). Catalysed by arginase: rocF (H9L05_12975).
- O-Phospho-L-homoserine => L-Threonine. O-Phospho-L-homoserine + H2O <=> L-Threonine + Orthophosphate (R01466, EC 4.2.3.1). Catalysed by threonine synthase: H9L05_02965, thrC (H9L05_06505).
- D-Fructose 6-phosphate <=> D-Fructose 1,6-bisphosphate. ATP + D-Fructose 6-phosphate <=> ADP + D-Fructose 1,6-bisphosphate (R00756, EC 2.7.1.11). Catalysed by 6-phosphofructokinase 1: pfkA (H9L05_14575).
- D-Fructose 1,6-bisphosphate <=> D-Glyceraldehyde 3-phosphate. D-Fructose 1,6-bisphosphate <=> Glycerone phosphate + D-Glyceraldehyde 3-phosphate (R01068, EC 4.1.2.13). Catalysed by fructose-bisphosphate aldolase, class I: H9L05_11280.
- (S)-1-Pyrroline-5-carboxylate => L-Proline. L-Proline + NADP+ <=> (S)-1-Pyrroline-5-carboxylate + NADPH + H+ (R01251, EC 1.5.1.2). Catalysed by pyrroline-5-carboxylate reductase: H9L05_18505.
- (R)-2-Methylmalate => 2-Methylmaleate. (R)-2-Methylmalate <=> 2-Methylmaleate + H2O (R03896, EC 4.2.1.35). Catalysed by 3-isopropylmalate/(R)-2-methylmalate dehydratase small subunit: leuD (H9L05_15195).
- 2-Methylmaleate => D-erythro-3-Methylmalate. 2-Methylmaleate + H2O <=> D-erythro-3-Methylmalate (R03898, EC 4.2.1.35). Catalysed by 3-isopropylmalate/(R)-2-methylmalate dehydratase small subunit: leuD.
- 3-Phospho-D-glycerate <=> 3-Phosphonooxypyruvate. 3-Phospho-D-glycerate + NAD+ <=> 3-Phosphonooxypyruvate + NADH + H+ (R01513, EC 1.1.1.95). Catalysed by D-3-phosphoglycerate dehydrogenase / 2-oxoglutarate reductase: serA (H9L05_12515), H9L05_19335.
- 3-(4-Hydroxyphenyl)pyruvate => L-Tyrosine. L-Tyrosine + 2-Oxoglutarate <=> 3-(4-Hydroxyphenyl)pyruvate + L-Glutamate (R00734, EC 2.6.1.1, 2.6.1.9). Catalysed by aspartate aminotransferase: H9L05_01575, H9L05_03510, H9L05_13600; histidinol-phosphate aminotransferase: hisC.
- L-Arogenate => L-Phenylalanine. L-Arogenate <=> L-Phenylalanine + H2O + CO2 (R00691, EC 4.2.1.51). Catalysed by prephenate dehydratase: H9L05_06910.
- O-Acetyl-L-serine + Hydrogen sulfide => L-Cysteine. O-Acetyl-L-serine + Hydrogen sulfide <=> L-Cysteine + Acetate (R00897, EC 2.5.1.47). Catalysed by cysteine synthase: cysK (H9L05_02535).
- D-Ribose 5-phosphate => 5-Phospho-alpha-D-ribose 1-diphosphate. ATP + D-Ribose 5-phosphate <=> AMP + 5-Phospho-alpha-D-ribose 1-diphosphate (R01049, EC 2.7.6.1). Catalysed by ribose-phosphate pyrophosphokinase: H9L05_02835.
- 3-Methyl-2-oxobutanoic acid => alpha-Isopropylmalate. alpha-Isopropylmalate + CoA <=> Acetyl-CoA + 3-Methyl-2-oxobutanoic acid + H2O (R01213, EC 2.3.3.13). Catalysed by 2-isopropylmalate synthase: H9L05_15185.
- alpha-Isopropylmalate => (2R,3S)-3-Isopropylmalate. (2R,3S)-3-Isopropylmalate <=> alpha-Isopropylmalate (R10170, EC 4.2.1.33). Catalysed by 3-isopropylmalate/(R)-2-methylmalate dehydratase small subunit: leuD.
- L-Aspartate <=> Oxaloacetate. L-Aspartate + 2-Oxoglutarate <=> Oxaloacetate + L-Glutamate (R00355, EC 2.6.1.1). Catalysed by aspartate aminotransferase: H9L05_01575, H9L05_03510, H9L05_13600.
- L-Aspartate => L-Asparagine. ATP + L-Aspartate + L-Glutamine + H2O <=> AMP + Diphosphate + L-Asparagine + L-Glutamate (R00578, EC 6.3.5.4). Catalysed by asparagine synthase (glutamine-hydrolysing): asnB (H9L05_02505).
- L-Glutamate => L-Glutamine. ATP + L-Glutamate + Ammonia <=> ADP + Orthophosphate + L-Glutamine (R00253, EC 6.3.1.2). Catalysed by glutamine synthetase: H9L05_15985.
- L-Glutamine => L-Glutamate. 2 L-Glutamate + NADP+ <=> L-Glutamine + 2-Oxoglutarate + NADPH + H+ (R00114, EC 1.4.1.13). Catalysed by glutamate synthase (NADPH) small chain: H9L05_15205.
- L-Serine => Pyruvate. L-Serine <=> Pyruvate + Ammonia (R00220, EC 4.3.1.17, 4.3.1.19). Catalysed by L-serine dehydratase: sdaAA (H9L05_05275), sdaAB (H9L05_16870); threonine dehydratase: ilvA.
- (S)-1-Pyrroline-5-carboxylate => L-Proline. L-Proline + NAD+ <=> (S)-1-Pyrroline-5-carboxylate + NADH + H+ (R01248, EC 1.5.1.2). Catalysed by pyrroline-5-carboxylate reductase: H9L05_18505.
- O-Phospho-L-serine => L-Cysteine. O-Phospho-L-serine + Hydrogen sulfide <=> L-Cysteine + Orthophosphate (R07274, EC 2.5.1.47). Catalysed by cysteine synthase: cysK.
- L-Histidinol => L-Histidine. L-Histidinol + 2 NAD+ + H2O <=> L-Histidine + 2 NADH + 2 H+ (R01158, EC 1.1.1.23). Catalysed by histidinol dehydrogenase: hisD.
- L-Leucine <=> 4-Methyl-2-oxopentanoate. L-Leucine + 2-Oxoglutarate <=> 4-Methyl-2-oxopentanoate + L-Glutamate (R01090, EC 2.6.1.42). Catalysed by branched-chain amino acid aminotransferase: H9L05_15090.

Modules complete in this genome
- Cysteine biosynthesis, homocysteine + serine => cysteine (M00338)
- Glycolysis, core module involving three-carbon compounds (M00002)
- PRPP biosynthesis, ribose-5P => PRPP (M00005)
